One subsystem of Path2Models BMID000000141664, a genome-scale metabolic model of Ruminococcus albus (strain ATCC 27210 / DSM 20455 / JCM 14654 / NCDO 2250 / 7): 3 reactions and 7 genes.
The model assigns no subsystems; reactions are grouped by the KEGG pathway of their KEGG reaction, so a group may be only a fragment of its pathway. Arrows are two-way because the pipeline did not curate directions.

reaction | equation | compartment | EC | gene rule | PMID
O3-acetyl-L-serine:hydrogen-sulfide 2-amino-2-carboxyethyltransferase | acetate + L-cysteine zwitterion <-> O-acetyl-L-serine zwitterion + hydrogen sulfide | intracellular | 2.5.1.47, 2.5.1.49, 2.5.1.65, 4.2.99.8 | Rumal_0078 or Rumal_1945 or Rumal_2440 | -
acetyl-CoA:L-serine O-acetyltransferase | CoA + O-acetyl-L-serine zwitterion <-> acetyl-CoA(4-) + L-serine | intracellular | 2.3.1.30 | Rumal_2206 or Rumal_2541 | -
Succinyl-CoA:L-homoserine O-succinyltransferase | CoA + O-succinyl-L-homoserinate(1-) <-> L-homoserine zwitterion + succinyl-CoA(5-) | intracellular | 2.3.1.46 | Rumal_2043 or Rumal_2433 | -

Genes: Rumal_0078, Rumal_1945, Rumal_2440, Rumal_2206, Rumal_2541, Rumal_2043, Rumal_2433

Subsystem: Sulfur metabolism